Bifidobacterium longum infantis ATCC 15697 (SysBioengLab/iLR578): Phenylalanine metabolism
Organism: Bifidobacterium longum subsp. infantis
6 reactions and 6 genes.

1. chorismate synthase, EC 4.2.3.5
   5-O-(1-Carboxyvinyl)-3-phosphoshikimate => chorismate + phosphate  (cytosol)
   Genes: Blon_1598
   KEGG R01714

2. chorismate mutase, EC 5.4.99.5
   chorismate => Prephenate  (cytosol)
   Genes: Blon_0273
   KEGG R01715

3. L-arogenate:2-oxoglutarate aminotransferase, EC 2.6.1.57
   L-Arogenate + Oxaloacetate <=> L-aspartate(1-) + Prephenate  (cytosol)
   Genes: Blon_1439

4. prephenate dehydratase, EC 4.2.1.51
   H+ + Prephenate => CO2 + H2O + keto-phenylpyruvate  (cytosol)
   Genes: Blon_0918
   KEGG R01373

5. Phenylalanine Transaminase, EC 2.6.1.1, 2.6.1.42, 2.6.1.5, 2.6.1.57, 2.6.1.58, 2.6.1.9
   2-Oxoglutarate + L-phenylalanine <=> L-glutamate(1-) + keto-phenylpyruvate  (cytosol)
   Genes: Blon_1439 or Blon_0824
   KEGG R00694

6. shikimate dehydrogenase, EC 1.1.1.25
   3-Dehydroshikimate + H+ + NADPH <=> NADP+ + Shikimate  (cytosol)
   Genes: Blon_1084
   KEGG R02413